One subsystem of Path2Models BMID000000140277, a genome-scale metabolic model of Streptomyces violaceusniger Tu 4113: 3 reactions and 3 genes.
The model assigns no subsystems; reactions are grouped by the KEGG pathway of their KEGG reaction, so a group may be only a fragment of its pathway. Arrows are two-way because the pipeline did not curate directions.

1. Glutathione: 15-HPETE oxidoreductase, EC 1.11.1.9
   15(S)-HPETE(1-) + 2 glutathione <-> glutathione disulfide(2-) + H2O + 15(S)-HETE(1-)  (intracellular)
   Genes: Strvi_3713

2. Glutathione: 5-HPETE oxidoreductase, EC 1.11.1.9
   2 glutathione + 5(S)-HPTE <-> glutathione disulfide(2-) + H2O + 5-hydroxy-6E,8Z,11Z,14Z-icosatetraenoate  (intracellular)
   Genes: Strvi_3713

3. (5-Glutamyl)-peptide:amino-acid 5-glutamyltransferase, EC 2.3.2.2
   H(+) + an L-amino acid + leukotriene C4 <-> 5-L-glutamyl amino acid + leukotriene D4  (intracellular)
   Genes: Strvi_2471 or MetaCyc_GHK6_2257_MONOMER

Genes: Strvi_3713, Strvi_2471, MetaCyc_GHK6_2257_MONOMER

Subsystem: Arachidonic acid metabolism